A KEGG organism pathway
Organism: Arthrobacter sp. ERGS1:01 (Prokaryotes > Bacteria > Actinomycetota > Arthrobacter)
Derived from the reference map by orthology, which does not show that the pathway is active here.

Interactions and regulation (reference wiring, genes placed by orthology)
Key: -> activation, -| inhibition, => induced expression, =| repressed expression, --- binding, -+- dissociation, ..> indirect effect, -/- lost interaction, ... state change.
Orthophosphate is linked to the complex of AL755_00935 [pstB] + AL755_00930 [pstA] + AL755_00925 [pstC] + AL755_00920 [pstS] (relation type not given)
L-Glutamine is linked to the complex of AL755_08385 [glnQ] + AL755_08380 [glnH] (relation type not given)
Orthophosphoric monoester is linked to the complex of AL755_15345 [phnC] + AL755_15350 [phnE]/AL755_15355 [phnE] + AL755_15340 [phnD] (relation type not given)
Alkanesulfonate is linked to the complex of AL755_07995 [ssuB] group (AL755_07995 [ssuB], AL755_19480 [ssuB], AL755_01335 [ssuB], AL755_08890 [ssuB]) + AL755_08000 [ssuC] group (AL755_08000 [ssuC], AL755_08885 [ssuC], AL755_19475 [ssuC], AL755_01340 [ssuC]) + AL755_08880 [ssuA] group (AL755_08880 [ssuA], AL755_07990 [ssuA], AL755_01345 [ssuA], AL755_19485 [ssuA]) (relation type not given)
Hemine is linked to AL755_21745 [hrtA] (relation type not given)
Spermidine/Putrescine is linked to the complex of AL755_11160 [potA] + AL755_11150 [potB] + AL755_11145 [potC] + AL755_11155 [potD] (relation type not given)
Fe3+ is linked to the complex of AL755_02585 [afuC] + AL755_02580 [afuB] + AL755_02575 [afuA] (relation type not given)
Molybdate is linked to the complex of AL755_16635 [modC] + AL755_16630 [modB] + AL755_16625 [modA] (relation type not given)
L-Cystine is linked to the complex of glnQ + AL755_04775 [tcyB] + AL755_04780 [tcyA] (relation type not given)
L-Glutamate is linked to AL755_17225 [gluA] (relation type not given)
2-Aminoethylphosphonate is linked to the complex of AL755_21675 [phnV] + AL755_21665 [phnT] + AL755_21660 [phnS] + AL755_21670 [phnU] (relation type not given)
Maltose/Maltodextrin is linked to AL755_02795 [msmX] (relation type not given)
Betaine/Choline/L-Proline is linked to the complex of AL755_20890 [opuA] + AL755_20895 [opuBD]/AL755_20900 [opuBD] + AL755_20905 [opuC] (relation type not given)
Galactose oligosaccharide/Cyclomaltodextrin/Maltodextrin is linked to AL755_02795 [msmX] (relation type not given)
L-Valine/L-Leucine/L-Isoleucine is linked to the complex of AL755_05405 [livF] + AL755_05400 [livG] + AL755_05395 [livM] + AL755_05390 [livH] + AL755_05385 [livK] (relation type not given)
Melibiose/Raffinose/Isomaltotriose is linked to the complex of AL755_02795 [msmX] + AL755_06510 [msmG]/AL755_18510 [msmG] + AL755_06515 [msmF]/AL755_04575 [msmF]/AL755_18505 [msmF] + AL755_06520 [msmE]/AL755_18500 [msmE] (relation type not given)
Lactose/L-Arabinose is linked to the complex of AL755_09730 [lacG] + AL755_09725 [lacF] + AL755_09720 [lacE] (relation type not given)
Mannitol/D-Sorbitol is linked to the complex of AL755_02795 [msmX] + AL755_21410 [smoF] + AL755_21405 [smoE] (relation type not given)
Sucrose/Maltose/alpha,alpha-Trehalose is linked to AL755_02795 [msmX] (relation type not given)
Aldotetraouronic acid is linked to the complex of AL755_06660 [lplC] + AL755_06655 [lplB] + AL755_06665 [lplA] (relation type not given)
Oligopeptide is linked to the complex of AL755_17310 [oppF] + AL755_17315 [oppC] + AL755_17320 [oppB] + AL755_17325 [oppA] (relation type not given)
alpha,alpha-Trehalose/Maltose is linked to the complex of AL755_01260 [thuG] + AL755_01255 [thuF] + AL755_01250 [thuE] (relation type not given)
N-Acetyl-D-glucosamine is linked to the complex of AL755_21485 [ngcG] + AL755_21490 [ngcF] + AL755_21495 [ngcE] (relation type not given)
Glutathione is linked to the complex of AL755_21785 [gsiA] + AL755_21780 [gsiD] + AL755_21775 [gsiC] + AL755_21790 [gsiB]/AL755_17335 [gsiB] (relation type not given)
Cellobiose is linked to AL755_02795 [msmX] (relation type not given)
alpha-1,5-L-Arabinobiose/alpha-1,5-L-Arabinotriose/alpha-1,5-L-Arabinotetraose is linked to AL755_02795 [msmX] (relation type not given)
Chitobiose is linked to the complex of AL755_07900 [dasC] + AL755_07905 [dasB] + AL755_07910 [dasA] + AL755_02795 [msmX] (relation type not given)
Coelichelin/Fe-enterobactin is linked to the complex of AL755_20865 [fagD] + AL755_20860 [fepD] + AL755_20850 [fepC] + AL755_20855 [fepG] (relation type not given)
D-Glucose/D-Mannose is linked to the complex of AL755_02795 [msmX] + AL755_05415 [gtsC] + AL755_05420 [gtsB] + AL755_05425 [gtsA] (relation type not given)
Adenosine/Inosine/Uridine is linked to the complex of AL755_05565 [bmpA] + AL755_05580 [nupC] + AL755_05570 [nupA] + AL755_05575 [nupB] (relation type not given)
D-Xylose is linked to the complex of AL755_01500 [xylG] + AL755_01505 [xylH] + AL755_01495 [xylF] (relation type not given)
AI-2/D-Ribose/D-Xylose is linked to the complex of AL755_02500 [rbsA] + AL755_02505 [rbsC]/AL755_17925 [rbsC] + AL755_02510 [rbsB]/AL755_17930 [rbsB] (relation type not given)
Biotin is linked to the complex of AL755_11525 [bioN] + AL755_11530 [bioM] + AL755_11535 [bioY] (relation type not given)
Biotin is linked to the complex of AL755_20635 [ecfT] + AL755_11535 [bioY] (relation type not given)
sn-Glycerol 3-phosphate is linked to the complex of AL755_18630 [ugpE] + AL755_18635 [ugpA] + AL755_18625 [ugpB] (relation type not given)

Genes
AL755_08880: nitrate ABC transporter substrate-binding protein [K15553]
AL755_07990: bicyclomycin resistance protein [K15553]
AL755_01345: ABC transporter substrate-binding protein [K15553]
AL755_19485: sulfonate ABC transporter substrate-binding protein [K15553]
AL755_08000: ABC transporter permease [K15554]
AL755_08885: ABC transporter permease [K15554]
AL755_19475: sulfate ABC transporter permease [K15554]
AL755_01340: ABC transporter permease [K15554]
AL755_07995: ATP-binding protein [K15555; EC 7.6.2.14]
AL755_19480: sulfate ABC transporter ATP-binding protein [K15555; EC 7.6.2.14]
AL755_01335: mannosyltransferase [K15555; EC 7.6.2.14]
AL755_08890: mannosyltransferase [K15555; EC 7.6.2.14]
AL755_16625: molybdate-binding protein [K02020]
AL755_16630: molybdenum ABC transporter permease [K02018]
AL755_16635: molybdenum ABC transporter ATP-binding protein [K02017; EC 7.3.2.5]
AL755_02575: iron ABC transporter substrate-binding protein [K02012]
AL755_02580: iron ABC transporter permease [K02011]
AL755_02585: sugar ABC transporter [K02010; EC 7.2.2.7]
AL755_11155: spermidine/putrescine ABC transporter substrate-binding protein [K11069]
AL755_11145: spermidine/putrescine ABC transporter permease [K11070]
AL755_11150: spermidine/putrescine ABC transporter permease [K11071]
AL755_11160: spermidine/putrescine ABC transporter ATP-binding protein [K11072; EC 7.6.2.11]
AL755_21660: phosphonate ABC transporter substrate-binding protein [K11081]
AL755_21675: hypothetical protein [K11082]
AL755_21670: 2-aminoethylphosphonate transporter permease [K11083]
AL755_21665: hypothetical protein [K11084]
AL755_20905: glycine/betaine ABC transporter substrate-binding protein [K05845]
AL755_20895: ABC transporter permease [K05846]
AL755_20900: ABC transporter permease [K05846]
AL755_20890: glycine/betaine ABC transporter ATPase [K05847; EC 7.6.2.9]
AL755_02795: sugar ABC transporter ATP-binding protein [K10112; EC 7.5.2.-]
AL755_06520: ABC transporter substrate-binding protein [K10117]
AL755_18500: hypothetical protein [K10117]
AL755_06515: sugar ABC transporter permease [K10118]
AL755_04575: ABC transporter permease [K10118]
AL755_18505: sugar ABC transporter permease [K10118]
AL755_06510: ABC transporter permease [K10119]
AL755_18510: ABC transporter permease [K10119]
AL755_09720: hypothetical protein [K10188]
AL755_09725: lactose ABC transporter permease [K10189]
AL755_09730: ABC transporter permease [K10190]
AL755_21405: sugar ABC transporter substrate-binding protein [K10227]
AL755_21410: sugar ABC transporter permease [K10228]
AL755_06665: sugar ABC transporter substrate-binding protein [K17318]
AL755_06655: sugar ABC transporter ATPase [K17319]
AL755_06660: ABC transporter permease [K17320]
AL755_01250: ABC transporter substrate-binding protein [K10236]
AL755_01255: ABC transporter permease [K10237]
AL755_01260: sugar ABC transporter permease [K10238]
AL755_21495: sugar ABC transporter sugar-binding protein [K10200]
AL755_21490: sugar ABC transporter permease [K10201]
AL755_21485: sugar ABC transporter permease [K10202]
AL755_07910: ABC transporter substrate-binding protein [K17329]
AL755_07905: sugar transporter [K17330]
AL755_07900: sugar ABC transporter permease [K17331]
AL755_05565: hypothetical protein [K07335]
AL755_05575: ABC transporter permease [K23535]
AL755_05580: ABC transporter permease [K23536]
AL755_05570: heme ABC transporter ATP-binding protein [K23537]
AL755_05425: sugar ABC transporter substrate-binding protein [K17315]
AL755_05420: sugar ABC transporter permease [K17316]
AL755_05415: ABC transporter permease [K17317]
AL755_02510: LacI family transcriptional regulator [K10439]
AL755_17930: ribose ABC transporter substrate-binding protein [K10439]
AL755_02505: ribose ABC transporter permease [K10440]
AL755_17925: sugar ABC transporter permease [K10440]
AL755_02500: D-ribose transporter ATP-binding protein [K10441; EC 7.5.2.7]
AL755_01495: ABC transporter substrate-binding protein [K10543]
AL755_01505: ABC transporter permease [K10544]
AL755_01500: ABC transporter ATP-binding protein [K10545; EC 7.5.2.10]
AL755_18625: carbohydrate-binding protein [K05813]
AL755_18635: glycerol-3-phosphate ABC transporter permease [K05814]
AL755_18630: glycerol-3-phosphate ABC transporter permease [K05815]
AL755_00920: phosphate ABC transporter substrate-binding protein [K02040]
AL755_00925: phosphate ABC transporter permease [K02037]
AL755_00930: phosphate ABC transporter permease [K02038]
AL755_00935: hypothetical protein [K02036; EC 7.3.2.1]
AL755_15340: phosphate ABC transporter substrate-binding protein [K02044]
AL755_15350: phosphonate ABC transporter permease [K02042]
AL755_15355: phosphonate ABC transporter permease [K02042]
AL755_15345: phosphonate ABC transporter ATP-binding protein [K02041; EC 7.3.2.2]
AL755_08380: glutamine ABC transporter permease [K10036]
AL755_08385: peptide ABC transporter ATP-binding protein [K10038; EC 7.4.2.1]
AL755_17225: glutamate ABC transporter ATP-binding protein [K10008; EC 7.4.2.1]
AL755_04780: hypothetical protein [K02424]
AL755_04775: amino acid ABC transporter permease [K10009]
glnQ (AL755_04770): glutamine ABC transporter ATP-binding protein [K10010; EC 7.4.2.1]
AL755_05385: transporter [K01999]
AL755_05390: branched-chain amino acid ABC transporter permease [K01997]
AL755_05395: branched-chain amino acid ABC transporter [K01998]
AL755_05400: branched-chain amino acid ABC transporter ATP-binding protein [K01995]
AL755_05405: amino acid ABC transporter ATPase [K01996]
AL755_17325: ABC transporter substrate-binding protein [K15580]
AL755_17320: ABC transporter permease [K15581]
AL755_17315: peptide ABC transporter permease [K15582]
AL755_17310: ABC transporter ATP-binding protein [K10823]
AL755_21790: hypothetical protein [K13889]
AL755_17335: hypothetical protein [K13889]
AL755_21775: peptide ABC transporter permease [K13890]
AL755_21780: peptide ABC transporter permease [K13891]
AL755_21785: peptide ABC transporter ATP-binding protein [K13892]
AL755_20865: ABC transporter substrate-binding protein [K25286]
AL755_20860: iron ABC transporter permease [K23186]
AL755_20855: enterobactin ABC transporter permease [K23187]
AL755_20850: hypothetical protein [K23188; EC 7.2.2.17, 7.2.2.-]
AL755_11535: hypothetical protein [K03523]
AL755_11525: hypothetical protein [K16783]
AL755_11530: cobalt ABC transporter ATP-binding protein [K16784; EC 7.6.2.-]
AL755_20635: cobalt transporter [K16785]
AL755_21745: ABC transporter ATP-binding protein [K09814; EC 7.6.2.-]
AL755_16190: cell division protein FtsX [K09811]
AL755_11325: multidrug ABC transporter ATPase [K18887]
AL755_10770: multidrug ABC transporter ATPase [K18887]
AL755_11330: multidrug ABC transporter ATP-binding protein [K18888]
AL755_08750: hypothetical protein [K16014]

Name of this pathway: ABC transporters - Arthrobacter sp. ERGS1:01
KEGG pathway are02010
Class: Environmental Information Processing > Membrane transport

The ATP-binding cassette (ABC) transporters form one of the largest known protein families, and are widespread in bacteria, archaea, and eukaryotes. They couple ATP hydrolysis to active transport of a wide variety of substrates such as ions, sugars, lipids, sterols, peptides, proteins, and drugs. The structure of a prokaryotic ABC transporter usually consists of three components; typically two integral membrane proteins each having six transmembrane segments, two peripheral proteins that bind and hydrolyze ATP, and a periplasmic (or lipoprotein) substrate-binding protein. Many of the genes for the three components form operons as in fact observed in many bacterial and archaeal genomes. On the other hand, in a typical eukaryotic ABC transporter, the membrane spanning protein and the ATP-binding protein are fused, forming a multi-domain protein with the membrane-spanning domain (MSD) and the nucleotide-binding domain (NBD).
